output_pathwaytools_UTI89 (PaulineGHG/aucomana): UTP and CTP de novo biosynthesis
Organism: an organism or community that the file does not name
3 reactions and 4 genes.

reaction | equation | compartment | EC | gene rule | PMID
RXN-12002: uridylate kinase | ATP + UMP → ADP + UDP | cytosol | - | (UTI89_C0981) or (UTI89_C0186) | -
UDPKIN-RXN: nucleoside diphosphate kinase | UDP + ATP → UTP + ADP | cytosol | - | UTI89_C2840 | -
CTPSYN-RXN: CTP synthetase | ATP + L-glutamine + UTP + H2O → 2 H+ + ADP + phosphate + CTP + L-glutamate | cytosol | - | UTI89_C3149 | -

Genes: UTI89_C3149, UTI89_C0981, UTI89_C0186, UTI89_C2840